Metabolic pathways - Streptomyces xiamenensis (part 4 of 8)
KEGG pathway sxi01100
Organism: Streptomyces xiamenensis (Prokaryotes > Bacteria > Actinomycetota > Streptomyces)
The steps and any description are KEGG's general ones. This genome's genes are matched to them by orthology.

F420 biosynthesis, archaea (module M00378, partly present):
5. Coenzyme F420-0 <=> Coenzyme F420-1. Coenzyme F420-0 + GTP + L-Glutamate <=> Coenzyme F420-1 + GDP + Orthophosphate (R09399, EC 6.3.2.31). Catalysed by dehydro coenzyme F420 reductase / coenzyme F420-0:L-glutamate ligase / coenzyme F420-1:gamma-L-glutamate ligase: SXIM_18240.
6. Coenzyme F420-1 <=> Coenzyme F420. Coenzyme F420-1 + GTP + L-Glutamate <=> Coenzyme F420 + GDP + Orthophosphate (R09400, EC 6.3.2.34). Catalysed by dehydro coenzyme F420 reductase / coenzyme F420-0:L-glutamate ligase / coenzyme F420-1:gamma-L-glutamate ligase: SXIM_18240.

Phenylacetate degradation, phenylaxetate => acetyl-CoA/succinyl-CoA (module M00878, partly present):
1. Phenylacetic acid <=> Phenylacetyl-CoA. Reaction R02539. No gene is listed for this step.
2. Phenylacetyl-CoA <=> 2-(1,2-Epoxy-1,2-dihydrophenyl)acetyl-CoA. Phenylacetyl-CoA + Oxygen + NADPH + H+ <=> 2-(1,2-Epoxy-1,2-dihydrophenyl)acetyl-CoA + H2O + NADP+ (R09838, EC 1.14.13.149). Catalysed by ring-1,2-phenylacetyl-CoA epoxidase subunit PaaA: SXIM_27930; ring-1,2-phenylacetyl-CoA epoxidase subunit PaaB: SXIM_27940; ring-1,2-phenylacetyl-CoA epoxidase subunit PaaC: SXIM_27950; ring-1,2-phenylacetyl-CoA epoxidase subunit PaaD: SXIM_27960; ring-1,2-phenylacetyl-CoA epoxidase subunit PaaE: SXIM_27970.
3. 2-(1,2-Epoxy-1,2-dihydrophenyl)acetyl-CoA <=> 2-Oxepin-2(3H)-ylideneacetyl-CoA (R09837, EC 5.3.3.18). Catalysed by 2-(1,2-epoxy-1,2-dihydrophenyl)acetyl-CoA isomerase: SXIM_37260.
4. 2-Oxepin-2(3H)-ylideneacetyl-CoA <=> 3-Oxo-5,6-dehydrosuberyl-CoA semialdehyde. Reaction R09836. No gene is listed for this step.
5. 3-Oxo-5,6-dehydrosuberyl-CoA semialdehyde <=> 3-Oxo-5,6-dehydrosuberyl-CoA. Reaction R09820. No gene is listed for this step.
6. 3-Oxo-5,6-dehydrosuberyl-CoA <=> 5-Carboxy-2-pentenoyl-CoA. 3-Oxo-5,6-dehydrosuberyl-CoA + CoA <=> 5-Carboxy-2-pentenoyl-CoA + Acetyl-CoA (R09839, EC 2.3.1.223). Catalysed by 2-(1,2-epoxy-1,2-dihydrophenyl)acetyl-CoA isomerase: SXIM_37260.
7. 5-Carboxy-2-pentenoyl-CoA <=> (3S)-3-Hydroxyadipyl-CoA. 5-Carboxy-2-pentenoyl-CoA + H2O <=> (3S)-3-Hydroxyadipyl-CoA (R06942, EC 4.2.1.17). Catalysed by enoyl-CoA hydratase: SXIM_42670.
8. (3S)-3-Hydroxyadipyl-CoA <=> 3-Oxoadipyl-CoA. (3S)-3-Hydroxyadipyl-CoA + NAD+ <=> 3-Oxoadipyl-CoA + NADH + H+ (R06941, EC 1.1.1.157). Catalysed by 3-hydroxybutyryl-CoA dehydrogenase: SXIM_04350, SXIM_41690.
9. 3-Oxoadipyl-CoA <=> Succinyl-CoA. Succinyl-CoA + Acetyl-CoA <=> CoA + 3-Oxoadipyl-CoA (R00829, EC 2.3.1.16). Catalysed by acetyl-CoA acyltransferase: SXIM_46510.

Thiamine biosynthesis, prokaryotes, AIR (+ DXP/glycine) => TMP/TPP (module M00895, partly present):
1. Sulfur-carrier protein <=> Adenylyl-[sulfur-carrier protein]. Reaction R07459. No gene is listed for this step.
2. Adenylyl-[sulfur-carrier protein] <=> Thiocarboxy-[sulfur-carrier protein]. Reaction R07461. No gene is listed for this step.
3. New starting compound: Glycine <=> Iminoglycine. Glycine + Oxygen <=> Iminoglycine + Hydrogen peroxide (R07463, EC 1.4.3.19). Catalysed by glycine oxidase: SXIM_10470.
4. 1-Deoxy-D-xylulose 5-phosphate + Iminoglycine + Thiocarboxy-[sulfur-carrier protein] <=> 2-[(2R,5Z)-2-Carboxy-4-methylthiazol-5(2H)-ylidene]ethyl phosphate. 1-Deoxy-D-xylulose 5-phosphate + Iminoglycine + Thiocarboxy-[sulfur-carrier protein] <=> 2-[(2R,5Z)-2-Carboxy-4-methylthiazol-5(2H)-ylidene]ethyl phosphate + Sulfur-carrier protein + 2 H2O (R10247, EC 2.8.1.10). Catalysed by thiazole synthase: SXIM_10490.
5. 2-[(2R,5Z)-2-Carboxy-4-methylthiazol-5(2H)-ylidene]ethyl phosphate <=> 2-(2-Carboxy-4-methylthiazol-5-yl)ethyl phosphate. Reaction R09977. No gene is listed for this step.
6. New starting compound: Aminoimidazole ribotide <=> 4-Amino-2-methyl-5-(phosphooxymethyl)pyrimidine. Aminoimidazole ribotide + S-Adenosyl-L-methionine <=> 4-Amino-2-methyl-5-(phosphooxymethyl)pyrimidine + 5'-Deoxyadenosine + L-Methionine + Formate + CO (R03472, EC 4.1.99.17). Catalysed by phosphomethylpyrimidine synthase: SXIM_26330.
7. 4-Amino-2-methyl-5-(phosphooxymethyl)pyrimidine <=> 4-Amino-5-hydroxymethyl-2-methylpyrimidine diphosphate. ATP + 4-Amino-2-methyl-5-(phosphooxymethyl)pyrimidine <=> ADP + 4-Amino-5-hydroxymethyl-2-methylpyrimidine diphosphate (R04509, EC 2.7.4.7). Catalysed by hydroxymethylpyrimidine/phosphomethylpyrimidine kinase: SXIM_43790.
8. 4-Amino-5-hydroxymethyl-2-methylpyrimidine diphosphate + 2-(2-Carboxy-4-methylthiazol-5-yl)ethyl phosphate <=> Thiamin monophosphate. 4-Amino-5-hydroxymethyl-2-methylpyrimidine diphosphate + 2-(2-Carboxy-4-methylthiazol-5-yl)ethyl phosphate <=> Thiamin monophosphate + Diphosphate + CO2 (R10712, EC 2.5.1.3). Catalysed by thiamine-phosphate pyrophosphorylase: SXIM_10440.
9. Thiamin monophosphate <=> Thiamin diphosphate. ATP + Thiamin monophosphate <=> ADP + Thiamin diphosphate (R00617, EC 2.7.4.16). Catalysed by thiamine-monophosphate kinase: SXIM_43780.

Purine degradation, xanthine => urea (module M00546, partly present):
1. Xanthine <=> Urate. Reaction R02103 (SXIM_02180, SXIM_52520, SXIM_02140, SXIM_52530, SXIM_02150, SXIM_52540), as in step 7 of module M00958.
2. Urate <=> 5-Hydroxyisourate. Urate + Oxygen + H2O <=> 5-Hydroxyisourate + Hydrogen peroxide (R02106, EC 1.7.3.3). Catalysed by urate oxidase: SXIM_47140.
3. 5-Hydroxyisourate <=> 5-Hydroxy-2-oxo-4-ureido-2,5-dihydro-1H-imidazole-5-carboxylate. Reaction R06601. No gene is listed for this step.
4. 5-Hydroxy-2-oxo-4-ureido-2,5-dihydro-1H-imidazole-5-carboxylate <=> (S)-Allantoin. 5-Hydroxy-2-oxo-4-ureido-2,5-dihydro-1H-imidazole-5-carboxylate <=> (S)-Allantoin + CO2 (R06604, EC 4.1.1.97). Catalysed by 2-oxo-4-hydroxy-4-carboxy-5-ureidoimidazoline decarboxylase: SXIM_47130.
5. (S)-Allantoin <=> Allantoate. (S)-Allantoin + H2O <=> Allantoate (R02425, EC 3.5.2.5). Catalysed by allantoinase: SXIM_47210.
6. Allantoate <=> Urea. Allantoate + H2O <=> (S)-Ureidoglycolate + Urea (R02422, EC 3.5.3.4). Catalysed by allantoicase: SXIM_47220.

NAD biosynthesis, tryptophan => quinolinate => NAD (module M00912, partly present):
1. L-Tryptophan <=> L-Formylkynurenine. L-Tryptophan + Oxygen <=> L-Formylkynurenine (R00678, EC 1.13.11.11). Catalysed by tryptophan 2,3-dioxygenase: SXIM_28810.
2. L-Formylkynurenine <=> L-Kynurenine. Reaction R01959. No gene is listed for this step.
3. L-Kynurenine <=> 3-Hydroxy-L-kynurenine. Reaction R01960. No gene is listed for this step.
4. 3-Hydroxy-L-kynurenine <=> 3-Hydroxyanthranilate. 3-Hydroxy-L-kynurenine + H2O <=> 3-Hydroxyanthranilate + L-Alanine (R02668, EC 3.7.1.3). Catalysed by kynureninase: SXIM_28820.
5. 3-Hydroxyanthranilate <=> 2-Amino-3-carboxymuconate semialdehyde. Reaction R02665. No gene is listed for this step.
6. 2-Amino-3-carboxymuconate semialdehyde <=> Quinolinate. Quinolinate + H2O <=> 2-Amino-3-carboxymuconate semialdehyde (R04293). Non-enzymatic.
7. Quinolinate <=> Nicotinate D-ribonucleotide. Reaction R03348 (SXIM_22820), as in step 3 of module M00115.
8. Nicotinate D-ribonucleotide <=> Deamino-NAD+. Reaction R03005 (SXIM_15180), as in step 4 of module M00115.
9. Deamino-NAD+ <=> NAD+. Reaction R00257 (SXIM_30700), as in step 5 of module M00115.

Pyrimidine degradation, uracil => beta-alanine, thymine => 3-aminoisobutanoate (module M00046, partly present):
1. Uracil <=> 5,6-Dihydrouracil. Reaction R00978 or R00977. No gene is listed for this step.
2. 5,6-Dihydrouracil <=> 3-Ureidopropionate. 5,6-Dihydrouracil + H2O <=> 3-Ureidopropionate (R02269, EC 3.5.2.2). Catalysed by dihydropyrimidinase: SXIM_47440.
3. 3-Ureidopropionate <=> beta-Alanine. 3-Ureidopropionate + H2O <=> beta-Alanine + CO2 + Ammonia (R00905, EC 3.5.1.6). Catalysed by beta-ureidopropionase: SXIM_47870; beta-ureidopropionase / N-carbamoyl-L-amino-acid hydrolase: SXIM_18600, SXIM_51530.
4. New starting compound: Thymine <=> (R)-5,6-Dihydrothymine. Reaction R01415 or R11026. No gene is listed for this step.
5. (R)-5,6-Dihydrothymine <=> (R)-3-Ureidoisobutyrate. (R)-5,6-Dihydrothymine + H2O <=> (R)-3-Ureidoisobutyrate (R03055, EC 3.5.2.2). Catalysed by dihydropyrimidinase: SXIM_47440.
6. (R)-3-Ureidoisobutyrate <=> (R)-3-Amino-2-methylpropanoate. (R)-3-Ureidoisobutyrate + H2O <=> (R)-3-Amino-2-methylpropanoate + CO2 + Ammonia (R04666, EC 3.5.1.6). Catalysed by beta-ureidopropionase: SXIM_47870; beta-ureidopropionase / N-carbamoyl-L-amino-acid hydrolase: SXIM_18600, SXIM_51530.

Glucuronate degradation, glucuronate => pyruvate + glyceraldehyde-3P (module M00061, partly present):
1. D-Glucuronate <=> D-Fructuronate. Reaction R01482. No gene is listed for this step.
2. D-Fructuronate <=> D-Mannonate. D-Mannonate + NAD+ <=> D-Fructuronate + NADH + H+ (R02454, EC 1.1.1.57). Catalysed by fructuronate reductase: SXIM_53360.
3. D-Mannonate <=> 2-Dehydro-3-deoxy-D-gluconate. D-Mannonate <=> 2-Dehydro-3-deoxy-D-gluconate + H2O (R05606, EC 4.2.1.8). Catalysed by mannonate dehydratase: SXIM_53350.
4. 2-Dehydro-3-deoxy-D-gluconate <=> 2-Dehydro-3-deoxy-6-phospho-D-gluconate. ATP + 2-Dehydro-3-deoxy-D-gluconate <=> ADP + 2-Dehydro-3-deoxy-6-phospho-D-gluconate (R01541, EC 2.7.1.45). Catalysed by 2-dehydro-3-deoxygluconokinase: SXIM_53390, SXIM_53620.
5. 2-Dehydro-3-deoxy-6-phospho-D-gluconate <=> Pyruvate + D-Glyceraldehyde 3-phosphate. 2-Dehydro-3-deoxy-6-phospho-D-gluconate <=> D-Glyceraldehyde 3-phosphate + Pyruvate (R05605, EC 4.1.2.14). Catalysed by 2-dehydro-3-deoxyphosphogluconate aldolase / (4S)-4-hydroxy-2-oxoglutarate aldolase: SXIM_06970, SXIM_53400, SXIM_53670.

Tyrosine degradation, tyrosine => homogentisate (module M00044, partly present):
1. L-Tyrosine <=> 3-(4-Hydroxyphenyl)pyruvate. L-Tyrosine + 2-Oxoglutarate <=> 3-(4-Hydroxyphenyl)pyruvate + L-Glutamate (R00734, EC 2.6.1.1, 2.6.1.9). Catalysed by aspartate aminotransferase: SXIM_21190; histidinol-phosphate aminotransferase: SXIM_09950, SXIM_16460, SXIM_26230.
2. 3-(4-Hydroxyphenyl)pyruvate <=> Homogentisate. 3-(4-Hydroxyphenyl)pyruvate + Oxygen <=> Homogentisate + CO2 (R02521, EC 1.13.11.27). Catalysed by 4-hydroxyphenylpyruvate dioxygenase: SXIM_38880, SXIM_51300.
3. Homogentisate <=> 4-Maleylacetoacetate. Homogentisate + Oxygen <=> 4-Maleylacetoacetate (R02519, EC 1.13.11.5). Catalysed by homogentisate 1,2-dioxygenase: SXIM_06070.
4. 4-Maleylacetoacetate <=> 4-Fumarylacetoacetate. Reaction R03181. No gene is listed for this step.
5. 4-Fumarylacetoacetate <=> Acetoacetate + Fumarate. Acetoacetate + Fumarate <=> 4-Fumarylacetoacetate + H2O (R01364, EC 3.7.1.2). Catalysed by fumarylacetoacetase: SXIM_21810.

Trehalose biosynthesis, D-glucose-1P => trehalose (module M00565, partly present):
1. D-Glucose 1-phosphate <=> ADP-glucose. Reaction R00948. No gene is listed for this step.
2. ADP-glucose <=> Amylose. Reaction R02421. No gene is listed for this step.
3. Amylose <=> Starch (R02110, EC 2.4.1.18). Catalysed by 1,4-alpha-glucan branching enzyme: SXIM_42530.
4. Starch <=> Maltodextrin. Starch + n H2O <=> (n+1) Maltodextrin (R11261, EC 3.2.1.68). Catalysed by isoamylase: SXIM_42700.
5. Maltodextrin <=> 1-alpha-D-[(1->4)-alpha-D-Glucosyl](n-1)-alpha-D-glucopyranoside (R01824, EC 5.4.99.15). Catalysed by (1->4)-alpha-D-glucan 1-alpha-D-glucosylmutase: SXIM_46690.
6. 1-alpha-D-[(1->4)-alpha-D-Glucosyl](n-1)-alpha-D-glucopyranoside <=> alpha,alpha-Trehalose. 1-alpha-D-[(1->4)-alpha-D-Glucosyl](n-1)-alpha-D-glucopyranoside + H2O <=> alpha,alpha-Trehalose + Maltodextrin (R11256, EC 3.2.1.141). Catalysed by maltooligosyltrehalose trehalohydrolase: SXIM_46660.

Fatty acid biosynthesis, initiation (module M00082, partly present):
1. Acetyl-CoA <=> Malonyl-CoA. ATP + Acetyl-CoA + HCO3- <=> ADP + Orthophosphate + Malonyl-CoA (R00742, EC 6.4.1.2). Catalysed by acetyl-CoA/propionyl-CoA/long-chain acyl-CoA carboxylase, biotin carboxylase, biotin carboxyl carrier protein: SXIM_35230.
2. Malonyl-CoA <=> Malonyl-[acyl-carrier protein]. Malonyl-CoA + Acyl-carrier protein <=> CoA + Malonyl-[acyl-carrier protein] (R01626, EC 2.3.1.39). Catalysed by [acyl-carrier-protein] S-malonyltransferase: SXIM_13090.
3. From the substrate of step 1: Acetyl-CoA <=> Acetyl-[acyl-carrier protein]. Reaction R01624. No gene is listed for this step.
4. Acetyl-[acyl-carrier protein] + Malonyl-[acyl-carrier protein] <=> Acetoacetyl-[acp]. Acetyl-[acyl-carrier protein] + Malonyl-[acyl-carrier protein] <=> Acetoacetyl-[acp] + CO2 + Acyl-carrier protein (R04355, EC 2.3.1.179). Catalysed by 3-oxoacyl-[acyl-carrier-protein] synthase II: SXIM_13120, SXIM_24730, SXIM_30440.
  Alternative to steps 3-4: Acetyl-CoA + Malonyl-[acyl-carrier protein] <=> Acetoacetyl-[acp]. Acetyl-CoA + Malonyl-[acyl-carrier protein] <=> Acetoacetyl-[acp] + CoA + CO2 (R10707, EC 2.3.1.180). Catalysed by 3-oxoacyl-[acyl-carrier-protein] synthase III: SXIM_13100, SXIM_16550, SXIM_16600.

Molybdenum cofactor biosynthesis, GTP => molybdenum cofactor (module M00880, partly present):
1. GTP <=> (8S)-3',8-Cyclo-7,8-dihydroguanosine 5'-triphosphate. GTP + S-Adenosyl-L-methionine + Reduced acceptor <=> (8S)-3',8-Cyclo-7,8-dihydroguanosine 5'-triphosphate + 5'-Deoxyadenosine + L-Methionine + Acceptor (R09394, EC 4.1.99.22). Catalysed by GTP 3',8-cyclase: SXIM_08140, SXIM_34370.
2. (8S)-3',8-Cyclo-7,8-dihydroguanosine 5'-triphosphate <=> Precursor Z. (8S)-3',8-Cyclo-7,8-dihydroguanosine 5'-triphosphate + H2O <=> Precursor Z + Diphosphate (R11372, EC 4.6.1.17). Catalysed by cyclic pyranopterin monophosphate synthase: SXIM_20020.
3. Precursor Z <=> Molybdopterin. Precursor Z + 2 Thiocarboxy-[sulfur-carrier protein] <=> Molybdopterin + 2 Sulfur-carrier protein (R09395, EC 2.8.1.12). Catalysed by molybdopterin synthase catalytic subunit: SXIM_37810.
4. Molybdopterin <=> Adenylated molybdopterin. Reaction R09726. No gene is listed for this step.
5. Adenylated molybdopterin <=> Molybdoenzyme molybdenum cofactor. Adenylated molybdopterin + Molybdate <=> Molybdoenzyme molybdenum cofactor + AMP + H2O (R09735, EC 2.10.1.1). Catalysed by molybdopterin molybdotransferase: SXIM_20030, SXIM_27700.

Ergothioneine biosynthesis, bacteria, histidine => ergothioneine (module M01062, partly present):
1. L-Glutamate + L-Cysteine <=> gamma-L-Glutamyl-L-cysteine. Reaction R00894 (SXIM_40570, SXIM_24960), as in step 1 of module M00118.
2. New starting compound: L-Histidine <=> Hercynine. L-Histidine + 3 S-Adenosyl-L-methionine + H+ <=> Hercynine + 3 S-Adenosyl-L-homocysteine (R01169, EC 2.1.1.44). Catalysed by L-histidine Nalpha-methyltransferase: SXIM_40600.
3. gamma-L-Glutamyl-L-cysteine + Hercynine <=> gamma-L-Glutamyl-S-(hercyn-2-yl)-L-cysteine S-oxide. Hercynine + gamma-L-Glutamyl-L-cysteine + Oxygen <=> gamma-L-Glutamyl-S-(hercyn-2-yl)-L-cysteine S-oxide + H2O (R11013, EC 1.14.99.50). Catalysed by gamma-glutamyl hercynylcysteine S-oxide synthase: SXIM_40580.
4. gamma-L-Glutamyl-S-(hercyn-2-yl)-L-cysteine S-oxide <=> S-(Hercyn-2-yl)-L-cysteine S-oxide. gamma-L-Glutamyl-S-(hercyn-2-yl)-L-cysteine S-oxide + H2O <=> S-(Hercyn-2-yl)-L-cysteine S-oxide + L-Glutamate (R11021, EC 3.5.1.118). Catalysed by gamma-glutamyl hercynylcysteine S-oxide hydrolase: SXIM_40590.
5. S-(Hercyn-2-yl)-L-cysteine S-oxide <=> Ergothioneine. Reaction R11023. No gene is listed for this step.

Phenylalanine biosynthesis, chorismate => phenylpyruvate => phenylalanine (module M00024, partly present):
1. Chorismate <=> Prephenate (R01715, EC 5.4.99.5). Catalysed by chorismate mutase: SXIM_09470; chorismate mutase: SXIM_33380.
2. Prephenate <=> Phenylpyruvate. Prephenate <=> Phenylpyruvate + H2O + CO2 (R01373, EC 4.2.1.51). Catalysed by prephenate dehydratase: SXIM_26100.
3. Phenylpyruvate <=> L-Phenylalanine. L-Phenylalanine + 2-Oxoglutarate <=> Phenylpyruvate + L-Glutamate (R00694, EC 2.6.1.1, 2.6.1.9). Catalysed by aspartate aminotransferase: SXIM_21190; histidinol-phosphate aminotransferase: SXIM_09950, SXIM_16460, SXIM_26230.

C1-unit interconversion, prokaryotes (module M00140, partly present):
1. Tetrahydrofolate <=> 5,10-Methylenetetrahydrofolate. 5,10-Methylenetetrahydrofolate + Glycine + H2O <=> Tetrahydrofolate + L-Serine (R00945, EC 2.1.2.1). Catalysed by glycine hydroxymethyltransferase: SXIM_42970, SXIM_50170.
2. 5,10-Methylenetetrahydrofolate <=> 5,10-Methenyltetrahydrofolate. 5,10-Methylenetetrahydrofolate + NADP+ <=> 5,10-Methenyltetrahydrofolate + NADPH (R01220, EC 1.5.1.5). Catalysed by methylenetetrahydrofolate dehydrogenase (NADP+) / methenyltetrahydrofolate cyclohydrolase: SXIM_20180, SXIM_33970.
3. 5,10-Methenyltetrahydrofolate <=> 10-Formyltetrahydrofolate. 5,10-Methenyltetrahydrofolate + H2O <=> 10-Formyltetrahydrofolate + H+ (R01655, EC 3.5.4.9). Catalysed by methylenetetrahydrofolate dehydrogenase (NADP+) / methenyltetrahydrofolate cyclohydrolase: SXIM_20180, SXIM_33970; methenyltetrahydrofolate cyclohydrolase: SXIM_20170.
4. 10-Formyltetrahydrofolate <=> Tetrahydrofolate. Reaction R00943. No gene is listed for this step.

Histidine degradation, histidine => N-formiminoglutamate => glutamate (module M00045, partly present):
1. L-Histidine <=> Urocanate. L-Histidine <=> Urocanate + Ammonia (R01168, EC 4.3.1.3). Catalysed by histidine ammonia-lyase: SXIM_35360.
2. Urocanate <=> 4-Imidazolone-5-propanoate. 4-Imidazolone-5-propanoate <=> Urocanate + H2O (R02914, EC 4.2.1.49). Catalysed by urocanate hydratase: SXIM_18610.
3. 4-Imidazolone-5-propanoate <=> N-Formimino-L-glutamate. 4-Imidazolone-5-propanoate + H2O <=> N-Formimino-L-glutamate (R02288, EC 3.5.2.7). Catalysed by imidazolonepropionase: SXIM_18580.
4. N-Formimino-L-glutamate <=> N-Formyl-L-glutamate. Reaction R02286. No gene is listed for this step.
5. N-Formyl-L-glutamate <=> L-Glutamate. Reaction R00525. No gene is listed for this step.

Propanoyl-CoA metabolism, propanoyl-CoA => succinyl-CoA (module M00741, partly present):
1. Propanoyl-CoA <=> (S)-Methylmalonyl-CoA. ATP + Propanoyl-CoA + HCO3- <=> ADP + Orthophosphate + (S)-Methylmalonyl-CoA (R01859, EC 6.4.1.3). Catalysed by acetyl-CoA/propionyl-CoA/long-chain acyl-CoA carboxylase, biotin carboxylase, biotin carboxyl carrier protein: SXIM_35230; propionyl-CoA/long-chain acyl-CoA carboxylase carboxyl transferase subunit: SXIM_35300; acyl-CoA carboxylase epsilon subunit: SXIM_35290.
2. (S)-Methylmalonyl-CoA <=> (R)-Methylmalonyl-CoA. (R)-Methylmalonyl-CoA <=> (S)-Methylmalonyl-CoA (R02765, EC 5.1.99.1). Catalysed by methylmalonyl-CoA/ethylmalonyl-CoA epimerase: SXIM_41840.
3. (R)-Methylmalonyl-CoA <=> Succinyl-CoA (R00833, EC 5.4.99.2). Catalysed by methylmalonyl-CoA mutase, N-terminal domain: SXIM_34520.

Isoleucine biosynthesis, pyruvate => 2-oxobutanoate (module M00535, partly present):
1. Pyruvate <=> (R)-2-Methylmalate. Reaction R07399. No gene is listed for this step.
2. (R)-2-Methylmalate <=> 2-Methylmaleate. (R)-2-Methylmalate <=> 2-Methylmaleate + H2O (R03896, EC 4.2.1.35). Catalysed by 3-isopropylmalate/(R)-2-methylmalate dehydratase large subunit: SXIM_43660; 3-isopropylmalate/(R)-2-methylmalate dehydratase small subunit: SXIM_43680.
3. 2-Methylmaleate <=> D-erythro-3-Methylmalate. 2-Methylmaleate + H2O <=> D-erythro-3-Methylmalate (R03898, EC 4.2.1.35). Catalysed by 3-isopropylmalate/(R)-2-methylmalate dehydratase large subunit: SXIM_43660; 3-isopropylmalate/(R)-2-methylmalate dehydratase small subunit: SXIM_43680.
4. D-erythro-3-Methylmalate <=> 2-Oxobutanoate. 2-Oxobutanoate + CO2 + NADH + H+ <=> D-erythro-3-Methylmalate + NAD+ (R00994, EC 1.1.1.85). Catalysed by 3-isopropylmalate dehydrogenase: SXIM_43420.

dTDP-L-megosamine biosynthesis (module M00800, partly present):
1. dTDP-4-oxo-6-deoxy-D-glucose <=> dTDP-3,4-dioxo-2,6-dideoxy-D-glucose. dTDP-4-oxo-6-deoxy-D-glucose <=> dTDP-3,4-dioxo-2,6-dideoxy-D-glucose + H2O (R05518, EC 4.2.1.159). Catalysed by dTDP-4-dehydro-6-deoxy-alpha-D-glucopyranose 2,3-dehydratase: SXIM_35760.
2. dTDP-3,4-dioxo-2,6-dideoxy-D-glucose <=> dTDP-3-amino-2,3,6-trideoxy-4-keto-D-glucose. dTDP-3,4-dioxo-2,6-dideoxy-D-glucose + L-Glutamate <=> dTDP-3-amino-2,3,6-trideoxy-4-keto-D-glucose + 2-Oxoglutarate (R06631, EC 2.6.1.-). Catalysed by dTDP-3-amino-2,3,6-trideoxy-4-keto-D-glucose/dTDP-3-amino-3,4,6-trideoxy-alpha-D-glucose/dTDP-2,6-dideoxy-D-kanosamine transaminase: SXIM_35740.
3. dTDP-3-amino-2,3,6-trideoxy-4-keto-D-glucose <=> dTDP-3-N,N-dimethylamino-2,3,6-trideoxy-4-keto-D-glucose. Reaction R11045. No gene is listed for this step.
4. dTDP-3-N,N-dimethylamino-2,3,6-trideoxy-4-keto-D-glucose <=> dTDP-3-N,N-dimethylamino-4-oxo-2,3,6-trideoxy-L-allose (R11046, EC 5.1.3.-). Catalysed by 5-epimerase: SXIM_35750.
5. dTDP-3-N,N-dimethylamino-4-oxo-2,3,6-trideoxy-L-allose <=> dTDP-L-megosamine. Reaction R11047. No gene is listed for this step.

Guanine ribonucleotide degradation, GMP => Urate (module M00959, partly present):
1. GMP <=> Guanosine. GMP + H2O <=> Guanosine + Orthophosphate (R01227, EC 3.1.3.5). Catalysed by 5'-nucleotidase: SXIM_31030; 5'-nucleotidase: SXIM_39160.
2. Guanosine <=> Guanine. Guanosine + Orthophosphate <=> Guanine + alpha-D-Ribose 1-phosphate (R02147, EC 2.4.2.1). Catalysed by purine-nucleoside phosphorylase: SXIM_35170; purine-nucleoside/S-methyl-5'-thioadenosine phosphorylase / adenosine deaminase: SXIM_10210.
3. Guanine <=> Xanthine. Reaction R01676. No gene is listed for this step.
4. Xanthine <=> Urate. Reaction R02103 (SXIM_02180, SXIM_52520, SXIM_02140, SXIM_52530, SXIM_02150, SXIM_52540), as in step 7 of module M00958.

Thiamine salvage pathway, HMP/HET => TMP (module M00899, partly present):
1. 5-(2-Hydroxyethyl)-4-methylthiazole <=> 4-Methyl-5-(2-phosphooxyethyl)thiazole. Reaction R04448. No gene is listed for this step.
2. New starting compound: 4-Amino-5-hydroxymethyl-2-methylpyrimidine <=> 4-Amino-2-methyl-5-(phosphooxymethyl)pyrimidine. ATP + 4-Amino-5-hydroxymethyl-2-methylpyrimidine <=> ADP + 4-Amino-2-methyl-5-(phosphooxymethyl)pyrimidine (R03471, EC 2.7.1.49). Catalysed by hydroxymethylpyrimidine/phosphomethylpyrimidine kinase: SXIM_43790.
3. 4-Amino-2-methyl-5-(phosphooxymethyl)pyrimidine <=> 4-Amino-5-hydroxymethyl-2-methylpyrimidine diphosphate. Reaction R04509 (SXIM_43790), as in step 7 of module M00895.
4. 4-Amino-5-hydroxymethyl-2-methylpyrimidine diphosphate + 4-Methyl-5-(2-phosphooxyethyl)thiazole <=> Thiamin monophosphate. 4-Amino-5-hydroxymethyl-2-methylpyrimidine diphosphate + 4-Methyl-5-(2-phosphooxyethyl)thiazole <=> Diphosphate + Thiamin monophosphate (R03223, EC 2.5.1.3). Catalysed by thiamine-phosphate pyrophosphorylase: SXIM_10440.

dTDP-Qui4NAc biosynthesis, Glc-1P => dTDP-Qui4NAc (module M01026, partly present):
1. D-Glucose 1-phosphate <=> dTDP-glucose. dTTP + D-Glucose 1-phosphate <=> Diphosphate + dTDP-glucose (R02328, EC 2.7.7.24). Catalysed by glucose-1-phosphate thymidylyltransferase: SXIM_35700.
2. dTDP-glucose <=> dTDP-4-oxo-6-deoxy-D-glucose. dTDP-glucose <=> dTDP-4-oxo-6-deoxy-D-glucose + H2O (R06513, EC 4.2.1.46). Catalysed by dTDP-glucose 4,6-dehydratase: SXIM_35950.
3. dTDP-4-oxo-6-deoxy-D-glucose <=> dTDP-4-amino-4,6-dideoxy-D-glucose. dTDP-4-amino-4,6-dideoxy-D-glucose + 2-Oxoglutarate <=> dTDP-4-oxo-6-deoxy-D-glucose + L-Glutamate (R02773, EC 2.6.1.33). Catalysed by dTDP-4-amino-4,6-dideoxy-D-glucose transaminase: SXIM_35940.
4. dTDP-4-amino-4,6-dideoxy-D-glucose <=> dTDP-4-acetamido-4,6-dideoxy-D-glucose. Reaction R10174. No gene is listed for this step.

Assimilatory nitrate reduction, nitrate => ammonia (module M00531, partly present):
1. Nitrate <=> Nitrite. Nitrite + Acceptor + H2O <=> Nitrate + Reduced acceptor (R00798, EC 1.7.99.-). Catalysed by assimilatory nitrate reductase electron transfer subunit: SXIM_14250; assimilatory nitrate reductase catalytic subunit: SXIM_14150.
2. Nitrite <=> Ammonia. Ammonia + 3 NAD+ + 2 H2O <=> Nitrite + 3 NADH + 3 H+ (R00787, EC 1.7.1.15). Catalysed by nitrite reductase (NADH) large subunit: SXIM_14260; nitrite reductase (NADH) small subunit: SXIM_14270.

Neocarzinostatin naphthoate moiety biosynthesis, malonyl-CoA => 2-hydroxy-5-methyl-1-naphthoate => 2-hydroxy-7-methoxy-5-methyl-1-naphthoyl-CoA (module M00830, partly present):
1. Malonyl-CoA <=> 2-Hydroxy-5-methyl-1-naphthoate. Reaction R11125. No gene is listed for this step.
2. 2-Hydroxy-5-methyl-1-naphthoate <=> 2,7-Dihydroxy-5-methyl-1-naphthoate. 2-Hydroxy-5-methyl-1-naphthoate + 2 Reduced ferredoxin + 2 H+ + Oxygen <=> 2,7-Dihydroxy-5-methyl-1-naphthoate + 2 Oxidized ferredoxin + H2O (R10796, EC 1.14.15.31). Catalysed by 2-hydroxy-5-methyl-1-naphthoate 7-hydroxylase: SXIM_32420.
3. 2,7-Dihydroxy-5-methyl-1-naphthoate <=> 2-Hydroxy-7-methoxy-5-methyl-1-naphthoate. S-Adenosyl-L-methionine + 2,7-Dihydroxy-5-methyl-1-naphthoate <=> S-Adenosyl-L-homocysteine + 2-Hydroxy-7-methoxy-5-methyl-1-naphthoate (R10963, EC 2.1.1.303). Catalysed by 2,7-dihydroxy-5-methyl-1-naphthoate 7-O-methyltransferase: SXIM_36010.
4. 2-Hydroxy-7-methoxy-5-methyl-1-naphthoate <=> 2-Hydroxy-7-methoxy-5-methyl-1-naphthoyl-CoA. Reaction R10771. No gene is listed for this step.

Further reactions:
  Acetoacetyl-[acp] <=> (3R)-3-Hydroxybutanoyl-[acyl-carrier protein]. (3R)-3-Hydroxybutanoyl-[acyl-carrier protein] + NADP+ <=> Acetoacetyl-[acp] + NADPH + H+ (R04533, EC 1.1.1.100). Catalysed by 3-oxoacyl-[acyl-carrier protein] reductase: SXIM_02400, SXIM_08050, SXIM_26480, SXIM_30870, SXIM_40100, SXIM_52830, SXIM_53010.
  Butyryl-[acp] + Malonyl-[acyl-carrier protein] <=> 3-Oxohexanoyl-[acp]. Butyryl-[acp] + Malonyl-[acyl-carrier protein] <=> 3-Oxohexanoyl-[acp] + CO2 + Acyl-carrier protein (R04952, EC 2.3.1.179). Catalysed by 3-oxoacyl-[acyl-carrier-protein] synthase II: SXIM_13120, SXIM_24730, SXIM_30440.
  3-Oxohexanoyl-[acp] <=> (3R)-3-Hydroxyhexanoyl-[acyl-carrier protein]. (3R)-3-Hydroxyhexanoyl-[acyl-carrier protein] + NADP+ <=> 3-Oxohexanoyl-[acp] + NADPH + H+ (R04953, EC 1.1.1.100). Catalysed by 3-oxoacyl-[acyl-carrier protein] reductase: SXIM_02400, SXIM_08050, SXIM_26480, SXIM_30870, SXIM_40100, SXIM_52830, SXIM_53010.
  Hexanoyl-[acp] + Malonyl-[acyl-carrier protein] <=> 3-Oxooctanoyl-[acp]. Hexanoyl-[acp] + Malonyl-[acyl-carrier protein] <=> 3-Oxooctanoyl-[acp] + CO2 + Acyl-carrier protein (R04957, EC 2.3.1.179). Catalysed by 3-oxoacyl-[acyl-carrier-protein] synthase II: SXIM_13120, SXIM_24730, SXIM_30440.
  3-Oxooctanoyl-[acp] <=> (3R)-3-Hydroxyoctanoyl-[acyl-carrier protein]. (3R)-3-Hydroxyoctanoyl-[acyl-carrier protein] + NADP+ <=> 3-Oxooctanoyl-[acp] + NADPH + H+ (R04536, EC 1.1.1.100). Catalysed by 3-oxoacyl-[acyl-carrier protein] reductase: SXIM_02400, SXIM_08050, SXIM_26480, SXIM_30870, SXIM_40100, SXIM_52830, SXIM_53010.
  Octanoyl-[acp] + Malonyl-[acyl-carrier protein] <=> 3-Oxodecanoyl-[acp]. Octanoyl-[acp] + Malonyl-[acyl-carrier protein] <=> 3-Oxodecanoyl-[acp] + CO2 + Acyl-carrier protein (R04960, EC 2.3.1.179). Catalysed by 3-oxoacyl-[acyl-carrier-protein] synthase II: SXIM_13120, SXIM_24730, SXIM_30440.
  3-Oxodecanoyl-[acp] <=> (3R)-3-Hydroxydecanoyl-[acyl-carrier protein]. (3R)-3-Hydroxydecanoyl-[acyl-carrier protein] + NADP+ <=> 3-Oxodecanoyl-[acp] + NADPH (R04534, EC 1.1.1.100). Catalysed by 3-oxoacyl-[acyl-carrier protein] reductase: SXIM_02400, SXIM_08050, SXIM_26480, SXIM_30870, SXIM_40100, SXIM_52830, SXIM_53010.
  Decanoyl-[acp] + Malonyl-[acyl-carrier protein] <=> 3-Oxododecanoyl-[acp]. Decanoyl-[acp] + Malonyl-[acyl-carrier protein] <=> 3-Oxododecanoyl-[acp] + CO2 + Acyl-carrier protein (R04963, EC 2.3.1.179). Catalysed by 3-oxoacyl-[acyl-carrier-protein] synthase II: SXIM_13120, SXIM_24730, SXIM_30440.
  3-Oxododecanoyl-[acp] <=> (3R)-3-Hydroxydodecanoyl-[acyl-carrier protein]. (3R)-3-Hydroxydodecanoyl-[acyl-carrier protein] + NADP+ <=> 3-Oxododecanoyl-[acp] + NADPH + H+ (R04964, EC 1.1.1.100). Catalysed by 3-oxoacyl-[acyl-carrier protein] reductase: SXIM_02400, SXIM_08050, SXIM_26480, SXIM_30870, SXIM_40100, SXIM_52830, SXIM_53010.
  Dodecanoyl-[acyl-carrier protein] + Malonyl-[acyl-carrier protein] <=> 3-Oxotetradecanoyl-[acp]. Dodecanoyl-[acyl-carrier protein] + Malonyl-[acyl-carrier protein] <=> 3-Oxotetradecanoyl-[acp] + CO2 + Acyl-carrier protein (R04726, EC 2.3.1.179). Catalysed by 3-oxoacyl-[acyl-carrier-protein] synthase II: SXIM_13120, SXIM_24730, SXIM_30440.
  3-Oxotetradecanoyl-[acp] <=> (3R)-3-Hydroxytetradecanoyl-[acyl-carrier protein]. (3R)-3-Hydroxytetradecanoyl-[acyl-carrier protein] + NADP+ <=> 3-Oxotetradecanoyl-[acp] + NADPH + H+ (R04566, EC 1.1.1.100). Catalysed by 3-oxoacyl-[acyl-carrier protein] reductase: SXIM_02400, SXIM_08050, SXIM_26480, SXIM_30870, SXIM_40100, SXIM_52830, SXIM_53010.
  Tetradecanoyl-[acp] + Malonyl-[acyl-carrier protein] <=> 3-Oxohexadecanoyl-[acp]. Tetradecanoyl-[acp] + Malonyl-[acyl-carrier protein] <=> 3-Oxohexadecanoyl-[acp] + CO2 + Acyl-carrier protein (R04968, EC 2.3.1.179). Catalysed by 3-oxoacyl-[acyl-carrier-protein] synthase II: SXIM_13120, SXIM_24730, SXIM_30440.
  3-Oxohexadecanoyl-[acp] <=> (3R)-3-Hydroxypalmitoyl-[acyl-carrier protein]. (3R)-3-Hydroxypalmitoyl-[acyl-carrier protein] + NADP+ <=> 3-Oxohexadecanoyl-[acp] + NADPH + H+ (R04543, EC 1.1.1.100). Catalysed by 3-oxoacyl-[acyl-carrier protein] reductase: SXIM_02400, SXIM_08050, SXIM_26480, SXIM_30870, SXIM_40100, SXIM_52830, SXIM_53010.
  3-Oxopropanoate <=> 3-Hydroxypropanoate. 3-Hydroxypropanoate + NADP+ <=> 3-Oxopropanoate + NADPH + H+ (R09289, EC 1.1.1.-). Catalysed by 3-hydroxypropanoate dehydrogenase: SXIM_36650.
  3-Hydroxypropionyl-CoA <=> Propenoyl-CoA. 3-Hydroxypropionyl-CoA <=> Propenoyl-CoA + H2O (R03045, EC 4.2.1.17). Catalysed by enoyl-CoA hydratase: SXIM_42670.
  trans,trans-Farnesyl diphosphate <=> Presqualene diphosphate. 2 trans,trans-Farnesyl diphosphate <=> Diphosphate + Presqualene diphosphate (R00702, EC 2.5.1.21). Catalysed by farnesyl-diphosphate farnesyltransferase: SXIM_42260.
  Presqualene diphosphate <=> Squalene. Presqualene diphosphate + NADPH + H+ <=> Diphosphate + Squalene + NADP+ (R02872, EC 2.5.1.21). Catalysed by farnesyl-diphosphate farnesyltransferase: SXIM_42260.
  Long-chain trans-2-enoyl-[acyl-carrier protein] => Long-chain acyl-[acyl-carrier protein]. Long-chain acyl-[acyl-carrier protein] + NAD+ <=> Long-chain trans-2-enoyl-[acyl-carrier protein] + NADH + H+ (R13261, EC 1.3.1.118). Catalysed by meromycolic acid enoyl-[acyl-carrier protein] reductase: SXIM_08040, SXIM_30370.
  Very-long-chain trans-2-enoyl-[acyl-carrier protein] => Very-long-chain acyl-[acyl-carrier protein]. Very-long-chain acyl-[acyl-carrier protein] + NAD+ <=> Very-long-chain trans-2-enoyl-[acyl-carrier protein] + NADH + H+ (R13265, EC 1.3.1.118). Catalysed by meromycolic acid enoyl-[acyl-carrier protein] reductase: SXIM_08040, SXIM_30370.
  Ultra-long-chain mono-unsaturated trans-2-enoyl-[acyl-carrier protein] <=> Ultra-long-chain mono-unsaturated acyl-[acyl-carrier protein]. Ultra-long-chain mono-unsaturated acyl-[acyl-carrier protein] + NAD+ <=> Ultra-long-chain mono-unsaturated trans-2-enoyl-[acyl-carrier protein] + NADH + H+ (R13269, EC 1.3.1.118). Catalysed by meromycolic acid enoyl-[acyl-carrier protein] reductase: SXIM_08040, SXIM_30370.
  Ultra-long-chain di-unsaturated trans-2-enoyl-[acyl-carrier protein] <=> Ultra-long-chain di-unsaturated acyl-[acyl-carrier protein]. Ultra-long-chain di-unsaturated acyl-[acyl-carrier protein] + NAD+ <=> Ultra-long-chain di-unsaturated trans-2-enoyl-[acyl-carrier protein] + NADH + H+ (R13273, EC 1.3.1.118). Catalysed by meromycolic acid enoyl-[acyl-carrier protein] reductase: SXIM_08040, SXIM_30370.
